One subsystem of Generated by homology with MetaCyc database (JunGeng/Microbiota-D3), a genome-scale metabolic model of Coprococcus eutactus ATCC 27759: 4 reactions and 7 genes.

1. cysteine desulfurase;L-cysteine:[protein cysteine] sulfurtransferase
   L-cysteine + -Cys- => L-alanine + C15812  (system)
   Genes: nifS [WP_004852925.1] or NQ536_RS04755 [WP_044997724.1]

2. 1-deoxy-D-xylulose-5-phosphate synthase;1-deoxy-D-xylulose 5-phosphate synthase;1-deoxyxylulose-5-phosphate synthase, EC 2.2.1.7
   D-glyceraldehyde 3-phosphate + H+ + pyruvate => CO2 + 1-deoxy-D-xylulose 5-phosphate  (system)
   Genes: dxs [WP_004848912.1] or NQ536_RS10095 [WP_004850274.1] or NQ536_RS12565 [WP_004850679.1]

3. thiazole synthase;1-deoxy-D-xylulose 5-phosphate:thiol sulfurtransferase, EC 2.8.1.10
   2-iminoacetate + 1-deoxy-D-xylulose 5-phosphate + C-terminal Gly-NH-CH(2)-C(O)SH residue => 2-[(2R,5Z)-2-carboxy-4-methylthiazol-5(2H)-ylidene]ethyl phosphate + C-terminal Gly-Gly residue + 2 H2O  (system)
   Genes: NQ536_RS09785 [WP_004849417.1]
   Evidence: PMID 14567704

4. 2-iminoacetate synthase, EC 4.1.99.19
   NADPH + S-Adenosyl-L-methionine + L-tyrosine => 5'-deoxyadenosine + 4-methylphenol + 2-iminoacetate + L-methionine + NADP+ + H+  (system)
   Genes: thiH [WP_044997766.1]
   Evidence: PMID 17403671

Subsystem: thiazole biosynthesis I (facultative anaerobic bacteria)